Nucleotide salvage pathway in Enterococcus faecalis TX0027
Subsystem of AGORA2 Enterococcus faecalis TX0027, a genome-scale metabolic model of Enterococcus faecalis TX0027, version 2.01. It holds 4 reactions and 8 genes.

1. Adenine Phosphoribosyltransferase, EC 2.4.2.7, 2.4.2.8
   Adenine + 5-Phospho-alpha-D-ribose 1-diphosphate → AMP + Diphosphate  (cytosol)
   Genes: WP_002357441.1 or HMPREF9501_RS05630
   Rhea 16612; KEGG R00190; MetaNetX MNXR95482

2. Guanine Phosphoribosyltransferase, EC 2.4.2.22, 2.4.2.7, 2.4.2.8
   Guanine + 5-Phospho-alpha-D-ribose 1-diphosphate → GMP + Diphosphate  (cytosol)
   Genes: WP_002356260.1 or HMPREF9501_RS06600
   Rhea 25427; KEGG R01229; MetaNetX MNXR100409

3. Hypoxanthine Phosphoribosyltransferase (Hypoxanthine), EC 2.4.2.8
   Hypoxanthine + 5-Phospho-alpha-D-ribose 1-diphosphate → IMP + Diphosphate  (cytosol)
   Genes: HMPREF9501_RS06600 or WP_002356260.1
   Rhea 17976; KEGG R01132; MetaNetX MNXR100752

4. uracil phosphoribosyltransferase, EC 2.4.2.9
   5-Phospho-alpha-D-ribose 1-diphosphate + uracil → Diphosphate + UMP  (cytosol)
   Genes: (HMPREF9501_RS10260 or WP_002356624.1 or WP_002358353.1 or HMPREF9501_RS05790) and HMPREF9501_RS05790
   KEGG R00966; MetaNetX MNXR105142

Genes: WP_002357441.1, HMPREF9501_RS05630, WP_002356260.1, HMPREF9501_RS06600, HMPREF9501_RS10260, WP_002356624.1, WP_002358353.1, HMPREF9501_RS05790